A KEGG organism pathway
Organism: Rhodococcus pyridinivorans TG9 (Prokaryotes > Bacteria > Actinomycetota > Rhodococcus)
Genes are placed on KEGG's reference pathway by orthology. The organism may not use every step.

## Genes
* CEJ39_15705: 30S ribosomal protein S1 [K02945]
* rpsB (CEJ39_11870): 30S ribosomal protein S2 [K02967]
* CEJ39_19465: 30S ribosomal protein S3 [K02982]
* CEJ39_19355: 30S ribosomal protein S4 [K02986]
* rpsE (CEJ39_19410): 30S ribosomal protein S5 [K02988]
* CEJ39_02410: 30S ribosomal protein S6 [K02990]
* CEJ39_19810: 30S ribosomal protein S7 [K02992]
* rpsH (CEJ39_19425): 30S ribosomal protein S8 [K02994]
* CEJ39_19265: 30S ribosomal protein S9 [K02996]
* CEJ39_19500: 30S ribosomal protein S10 [K02946]
* CEJ39_19360: 30S ribosomal protein S11 [K02948]
* CEJ39_19815: 30S ribosomal protein S12 [K02950]
* CEJ39_19365: 30S ribosomal protein S13 [K02952]
* CEJ39_07750: 30S ribosomal protein S14 [K02954]
* CEJ39_19430: 30S ribosomal protein S14 type Z [K02954]
* CEJ39_12105: 30S ribosomal protein S15 [K02956]
* CEJ39_11765: 30S ribosomal protein S16 [K02959]
* CEJ39_19450: 30S ribosomal protein S17 [K02961]
* rpsR (CEJ39_02400): 30S ribosomal protein S18 [K02963]
* rpsR (CEJ39_07745): 30S ribosomal protein S18 [K02963]
* CEJ39_19475: 30S ribosomal protein S19 [K02965]
* CEJ39_17480: 30S ribosomal protein S20 [K02968]
* CEJ39_19975: 50S ribosomal protein L1 [K02863]
* CEJ39_19480: 50S ribosomal protein L2 [K02886]
* CEJ39_19495: 50S ribosomal protein L3 [K02906]
* CEJ39_19490: 50S ribosomal protein L4 [K02926]
* CEJ39_19435: 50S ribosomal protein L5 [K02931]
* CEJ39_19420: 50S ribosomal protein L6 [K02933]
* CEJ39_19965: 50S ribosomal protein L7/L12 [K02935]
* CEJ39_02395: 50S ribosomal protein L9 [K02939]
* CEJ39_19970: 50S ribosomal protein L10 [K02864]
* rplK (CEJ39_19980): 50S ribosomal protein L11 [K02867]
* CEJ39_19270: 50S ribosomal protein L13 [K02871]
* CEJ39_19445: 50S ribosomal protein L14 [K02874]
* CEJ39_19400: 50S ribosomal protein L15 [K02876]
* CEJ39_19460: 50S ribosomal protein L16 [K02878]
* CEJ39_19345: 50S ribosomal protein L17 [K02879]
* CEJ39_19415: 50S ribosomal protein L18 [K02881]
* rplS (CEJ39_11800): 50S ribosomal protein L19 [K02884]
* CEJ39_15570: 50S ribosomal protein L20 [K02887]
* rplU (CEJ39_11390): 50S ribosomal protein L21 [K02888]
* CEJ39_19470: 50S ribosomal protein L22 [K02890]
* CEJ39_19485: 50S ribosomal protein L23 [K02892]
* CEJ39_19440: 50S ribosomal protein L24 [K02895]
* CEJ39_08060: 50S ribosomal protein L25 [K02897]
* CEJ39_11395: 50S ribosomal protein L27 [K02899]
* rpmB (CEJ39_07760): 50S ribosomal protein L28 [K02902]
* rpmB (CEJ39_11480): 50S ribosomal protein L28 [K02902]
* CEJ39_19455: 50S ribosomal protein L29 [K02904]
* CEJ39_19405: 50S ribosomal protein L30 [K02907]
* CEJ39_10505: 50S ribosomal protein L31 [K02909]
* CEJ39_07770: 50S ribosomal protein L31 [K02909]
* rpmF (CEJ39_07775): 50S ribosomal protein L32 [K02911]
* CEJ39_11520: 50S ribosomal protein L32 [K02911]
* rpmG (CEJ39_07755): 50S ribosomal protein L33 [K02913]
* rpmG (CEJ39_20010): 50S ribosomal protein L33 [K02913]
* CEJ39_02940: 50S ribosomal protein L34 [K02914]
* CEJ39_15575: 50S ribosomal protein L35 [K02916]
* CEJ39_19370: 50S ribosomal protein L36 [K02919]
* CEJ39_04145: 16S ribosomal RNA [K01977]
* CEJ39_04965: 16S ribosomal RNA [K01977]
* CEJ39_04970: 23S ribosomal RNA [K01980]
* CEJ39_04150: 23S ribosomal RNA [K01980]
* CEJ39_10605: 23S ribosomal RNA [K01980]
* rrf (CEJ39_04155): 5S ribosomal RNA [K01985]

The pathway described above: Ribosome - Rhodococcus pyridinivorans TG9
KEGG pathway rby03010
Class: Genetic Information Processing > Translation
